Cardiolipin Biosynthesis CL(22:5(7Z,10Z,13Z,16Z,19Z)/22:5(4Z,7Z,10Z,13Z,16Z)/22:6(4Z,7Z,10Z,13Z,16Z,19Z)/22:5(7Z,10Z,13Z,16Z,19Z)) (SMP0030132, PW031010)

Organism: Homo sapiens
Category: Metabolic

Reactions:
1. NADH + Dihydroxyacetone phosphate + Hydrogen Ion => NAD + Glycerol 3-phosphate; catalyst: Glycerol-3-phosphate dehydrogenase [NAD(+)], cytoplasmic (GPD1)
2. Clupanodonoyl-CoA + Glycerol 3-phosphate => Coenzyme A + LPA(22:5(7Z,10Z,13Z,16Z,19Z)/0:0); catalyst: Glycerol-3-phosphate acyltransferase 1, mitochondrial (GPAM)
3. Osbondoyl-CoA + LPA(22:5(7Z,10Z,13Z,16Z,19Z)/0:0) => Coenzyme A + PA(22:5(7Z,10Z,13Z,16Z,19Z)/22:5(4Z,7Z,10Z,13Z,16Z)); catalyst: 1-acyl-sn-glycerol-3-phosphate acyltransferase epsilon (AGPAT5)
4. Cytidine triphosphate + PA(22:5(7Z,10Z,13Z,16Z,19Z)/22:5(4Z,7Z,10Z,13Z,16Z)) => CDP-DG(22:5(7Z,10Z,13Z,16Z,19Z)/22:5(4Z,7Z,10Z,13Z,16Z)) + Pyrophosphate; catalyst: Phosphatidate cytidylyltransferase 2 (CDS2); EC 2.7.7.41
5. CDP-DG(22:5(7Z,10Z,13Z,16Z,19Z)/22:5(4Z,7Z,10Z,13Z,16Z)) + Glycerol 3-phosphate => Cytidine monophosphate + PGP(22:5(7Z,10Z,13Z,16Z,19Z)/22:5(4Z,7Z,10Z,13Z,16Z)); catalyst: CDP-diacylglycerol--glycerol-3-phosphate 3-phosphatidyltransferase, mitochondrial (PGS1); EC 2.7.8.5
6. Water + PGP(22:5(7Z,10Z,13Z,16Z,19Z)/22:5(4Z,7Z,10Z,13Z,16Z)) => PG(22:5(7Z,10Z,13Z,16Z,19Z)/22:5(4Z,7Z,10Z,13Z,16Z)) + Phosphate; catalyst: Phosphatidylglycerophosphatase and protein-tyrosine phosphatase 1 (PTPMT1)
7. PG(22:5(7Z,10Z,13Z,16Z,19Z)/22:5(4Z,7Z,10Z,13Z,16Z)) + CDP-DG(22:6(4Z,7Z,10Z,13Z,16Z,19Z)/22:5(7Z,10Z,13Z,16Z,19Z)) => Cytidine monophosphate + CL(22:5(7Z,10Z,13Z,16Z,19Z)/22:5(4Z,7Z,10Z,13Z,16Z)/22:6(4Z,7Z,10Z,13Z,16Z,19Z)/22:5(7Z,10Z,13Z,16Z,19Z)); catalyst: Cardiolipin synthase (CRLS1)

Linked pathways:
Glycolysis via Dihydroxyacetone phosphate

Proteins:
Phosphatidate cytidylyltransferase 2 (CDS2, O95674); Cardiolipin synthase (CRLS1, Q9UJA2); CDP-diacylglycerol--glycerol-3-phosphate 3-phosphatidyltransferase, mitochondrial (PGS1, Q32NB8); Glycerol-3-phosphate acyltransferase 1, mitochondrial (GPAM, Q9HCL2); Glycerol-3-phosphate dehydrogenase [NAD(+)], cytoplasmic (GPD1, P21695); Phosphatidylglycerophosphatase and protein-tyrosine phosphatase 1 (PTPMT1, Q8WUK0); 1-acyl-sn-glycerol-3-phosphate acyltransferase epsilon (AGPAT5, Q9NUQ2)

Metabolites:
CDP-DG(22:5(7Z,10Z,13Z,16Z,19Z)/22:5(4Z,7Z,10Z,13Z,16Z)); CDP-DG(22:6(4Z,7Z,10Z,13Z,16Z,19Z)/22:5(7Z,10Z,13Z,16Z,19Z)); CL(22:5(7Z,10Z,13Z,16Z,19Z)/22:5(4Z,7Z,10Z,13Z,16Z)/22:6(4Z,7Z,10Z,13Z,16Z,19Z)/22:5(7Z,10Z,13Z,16Z,19Z)); Clupanodonoyl-CoA; Coenzyme A; Cytidine monophosphate; Cytidine triphosphate; Dihydroxyacetone phosphate; Glycerol 3-phosphate; Hydrogen Ion; LPA(22:5(7Z,10Z,13Z,16Z,19Z)/0:0); NAD; NADH; Osbondoyl-CoA; PA(22:5(7Z,10Z,13Z,16Z,19Z)/22:5(4Z,7Z,10Z,13Z,16Z)); PG(22:5(7Z,10Z,13Z,16Z,19Z)/22:5(4Z,7Z,10Z,13Z,16Z)); PGP(22:5(7Z,10Z,13Z,16Z,19Z)/22:5(4Z,7Z,10Z,13Z,16Z)); Phosphate; Pyrophosphate; Water

Summary:
Cardiolipin (CL) is an important component of the inner mitochondrial membrane where it constitutes about 20% of the total lipid composition. It is essential for the optimal function of numerous enzymes that are involved in mitochondrial energy metabolism. (Wikipedia) Cardiolipin biosynthesis occurs mainly in the mitochondria, but there also exists an alternative synthesis route for CDP-diacylglycerol that takes place in the endoplasmic reticulum. This second route may supplement this pathway. All membrane-localized enzymes are coloured dark green in the image. First, dihydroxyacetone phosphate (or glycerone phosphate) from glycolysis is used by the cytosolic enzyme glycerol-3-phosphate dehydrogenase [NAD(+)] to synthesize sn-glycerol 3-phosphate. Second, the mitochondrial outer membrane enzyme glycerol-3-phosphate acyltransferase esterifies an acyl-group to the sn-1 position of sn-glycerol 3-phosphate to form 1-acyl-sn-glycerol 3-phosphate (lysophosphatidic acid or LPA). Third, the enzyme 1-acyl-sn-glycerol-3-phosphate acyltransferase converts LPA into phosphatidic acid (PA or 1,2-diacyl-sn-glycerol 3-phosphate) by esterifying an acyl-group to the sn-2 position of the glycerol backbone. PA is then transferred to the inner mitochondrial membrane to continue cardiolipin synthesis. Fourth, magnesium-dependent phosphatidate cytidylyltransferase catalyzes the conversion of PA into CDP-diacylglycerol. Fifth, CDP-diacylglycerol--glycerol-3-phosphate 3-phosphatidyltransferase synthesizes phosphatidylglycerophosphate (PGP). Sixth, phosphatidylglycerophosphatase and protein-tyrosine phosphatase dephosphorylates PGP to form phosphatidylglycerol (PG). Last, cardiolipin synthase catalyzes the synthesis of cardiolipin by transferring a phosphatidyl group from a second CDP-diacylglycerol to PG. It requires a divalent metal cation cofactor.

References:
PMID 16678169, PMID 21173190, PMID 22409430, PMID 18238778, PMID 16460752, PMID 24549054, PMID 7772607, PMID 14702039, PMID 17974005